benzimidazolyl adenosylcobamide biosynthesis from adenosylcobinamide-GDP in an organism or community that the file does not name
Subsystem of LF82 (PaulineGHG/aucomana), a genome-scale metabolic model of an organism or community that the file does not name. It holds 3 reactions and 4 genes.

1. RXN-19298
   β-nicotinate D-ribonucleotide + benzimidazole -> benzimidazole ribotide phosphate + nicotinate + H+  (cytosol)
   Genes: (LF82_0336) or (LF82_2726)

2. Cobalamin synthase
   adenosylcobinamide-GDP + benzimidazole ribotide phosphate -> Coα-[α-(benzimidazolyl)]-Coβ-adenosylcobamide 5'-phosphate + GMP + H+  (cytosol)
   Genes: LF82_0335

3. alpha-ribazole phosphatase
   Coα-[α-(benzimidazolyl)]-Coβ-adenosylcobamide 5'-phosphate + H2O -> Coα-[α-(benzimidazolyl)]-Coβ-adenosylcobamide + phosphate  (cytosol)
   Genes: LF82_0334

Genes: LF82_0336, LF82_2726, LF82_0335, LF82_0334